Path2Models BMID000000141003: Fatty acid biosynthesis
Organism: Treponema denticola (strain ATCC 35405 / CIP 103919 / DSM 14222)
29 reactions and 13 genes.
The model assigns no subsystems; reactions are grouped by the KEGG pathway of their KEGG reaction, so a group may be only a fragment of its pathway. Arrows are two-way because the pipeline did not curate directions.

reaction | equation | compartment | EC | gene rule | PMID
MNXR148_i: R07764 | H2O + (2E)-Octadecenoyl-[acp] ⇌ 3-Hydroxyoctadecanoyl-[acp] | intracellular | 4.2.1.134 | fabZ [TDE0823] | -
MNXR192_i: R07763 | H(+) + 3-Oxostearoyl-[acp] + NADPH ⇌ 3-Hydroxyoctadecanoyl-[acp] + NADP(+) | intracellular | 1.1.1.100 | fabG [TDE0598] | -
MNXR190_i: (3R)-3-Hydroxypalmitoyl-[acyl-carrier-protein]:NADP+ oxidoreductase | H(+) + 3-oxopalmitoyl-[acyl-carrier protein] + NADPH ⇌ (3R)-3-Hydroxypalmitoyl-[acyl-carrier protein] + NADP(+) | intracellular | 1.1.1.100, 2.3.1.85, 2.3.1.86 | fabG [TDE0598] | -
MNXR146_i: (3R)-3-Hydroxypalmitoyl-[acyl-carrier-protein] hydro-lyase | H2O + trans-Hexadec-2-enoyl-[acp] ⇌ (3R)-3-Hydroxypalmitoyl-[acyl-carrier protein] | intracellular | 2.3.1.85, 2.3.1.86, 4.2.1.59, 4.2.1.61 | fabZ [TDE0823] | -
MNXR188_i: (3R)-3-Hydroxytetradecanoyl-[acyl-carrier-protein]:NADP+ oxidoreductase | H(+) + 3-Oxotetradecanoyl-[acp] + NADPH ⇌ (3R)-3-Hydroxytetradecanoyl-[acyl-carrier protein] + NADP(+) | intracellular | 1.1.1.100, 2.3.1.85, 2.3.1.86 | fabG [TDE0598] | -
MNXR144_i: (3R)-3-Hydroxypalmitoyl-[acyl-carrier-protein] hydro-lyase | H2O + trans-Tetradec-2-enoyl-[acp] ⇌ (3R)-3-Hydroxytetradecanoyl-[acyl-carrier protein] | intracellular | 2.3.1.85, 2.3.1.86, 4.2.1.59, 4.2.1.61 | fabZ [TDE0823] | -
MNXR186_i: (3R)-3-Hydroxydodecanoyl-[acyl-carrier-protein]:NADP+ oxidoreductase | H(+) + 3-Oxododecanoyl-[acp] + NADPH ⇌ (R)-3-Hydroxydodecanoyl-[acp] + NADP(+) | intracellular | 1.1.1.100, 2.3.1.85, 2.3.1.86 | fabG [TDE0598] | -
MNXR142_i: (3R)-3-Hydroxybutanoyl-[acyl-carrier-protein] hydro-lyase | H2O + trans-Dodec-2-enoyl-[acp] ⇌ (R)-3-Hydroxydodecanoyl-[acp] | intracellular | 2.3.1.85, 2.3.1.86, 4.2.1.58, 4.2.1.59, 4.2.1.60, 4.2.1.61 | fabZ [TDE0823] | -
MNXR185_i: (3R)-3-Hydroxydecanoyl-[acyl-carrier-protein]:NADP+ oxidoreductase | H(+) + 3-Oxodecanoyl-[acp] + NADPH ⇌ (3R)-3-Hydroxydecanoyl-[acyl-carrier protein] + NADP(+) | intracellular | 1.1.1.100, 2.3.1.85, 2.3.1.86 | fabG [TDE0598] | -
MNXR141_i: (3R)-3-Hydroxybutanoyl-[acyl-carrier-protein] hydro-lyase | H2O + trans-Dec-2-enoyl-[acp] ⇌ (3R)-3-Hydroxydecanoyl-[acyl-carrier protein] | intracellular | 2.3.1.85, 2.3.1.86, 4.2.1.58, 4.2.1.59, 4.2.1.60, 4.2.1.61 | fabZ [TDE0823] | -
MNXR196_i: (3R)-3-Hydroxyoctanoyl-[acyl-carrier-protein]:NADP+ oxidoreductase | H(+) + 3-Oxooctanoyl-[acp] + NADPH ⇌ (3R)-3-Hydroxyoctanoyl-[acyl-carrier protein] + NADP(+) | intracellular | 1.1.1.100, 2.3.1.85, 2.3.1.86 | fabG [TDE0598] | -
MNXR152_i: (3R)-3-Hydroxybutanoyl-[acyl-carrier-protein] hydro-lyase | H2O + trans-Oct-2-enoyl-[acp] ⇌ (3R)-3-Hydroxyoctanoyl-[acyl-carrier protein] | intracellular | 2.3.1.85, 2.3.1.86, 4.2.1.58, 4.2.1.59, 4.2.1.61 | fabZ [TDE0823] | -
MNXR195_i: (3R)-3-Hydroxyhexanoyl-[acyl-carrier-protein]:NADP+ oxidoreductase | H(+) + 3-Oxohexanoyl-[acp] + NADPH ⇌ (R)-3-Hydroxyhexanoyl-[acp] + NADP(+) | intracellular | 1.1.1.100, 2.3.1.85, 2.3.1.86 | fabG [TDE0598] | -
MNXR151_i: (3R)-3-Hydroxybutanoyl-[acyl-carrier-protein] hydro-lyase | H2O + trans-Hex-2-enoyl-[acp] ⇌ (R)-3-Hydroxyhexanoyl-[acp] | intracellular | 2.3.1.85, 2.3.1.86, 4.2.1.58, 4.2.1.59 | fabZ [TDE0823] | -
MNXR15709_i: (3R)-3-Hydroxybutanoyl-[acyl-carrier protein]:NADP+ oxidoreductase | H(+) + acetoacetyl-[acyl-carrier protein] + NADPH ⇌ NADP(+) + (3R)-3-Hydroxybutanoyl-[acyl-carrier protein] | intracellular | 1.1.1.100, 2.3.1.85, 2.3.1.86 | fabG [TDE0598] | -
MNXR7646_i: (3R)-3-Hydroxybutanoyl-[acyl-carrier-protein] hydro-lyase | H2O + But-2-enoyl-[acyl-carrier protein] ⇌ (3R)-3-Hydroxybutanoyl-[acyl-carrier protein] | intracellular | 4.2.1.58, 4.2.1.59 | fabZ [TDE0823] | -
MNXR35617_i: acetyl-CoA:[acyl-carrier-protein] S-acetyltransferase | CoA + acetyl-[acyl-carrier protein] ⇌ acetyl-CoA(4-) + holo-[acyl-carrier protein] | intracellular | 2.3.1.179, 2.3.1.180, 2.3.1.38, 2.3.1.41, 2.3.1.85, 2.3.1.86 | TDE_RS02915 [TDE0602] | -
MNXR36453_i: R07762 | CO(2) + 3-Oxostearoyl-[acp] + holo-[acyl-carrier protein] ⇌ carboxyacetyl-[acyl-carrier protein] + palmitoyl-[acyl-carrier protein] | intracellular | 2.3.1.179, 2.3.1.199, 2.3.1.41 | fabF [TDE0038] | -
MNXR36022_i: Acyl-[acyl-carrier-protein]:malonyl-[acyl-carrier-protein] C-acyltransferase (decarboxylating) | acetyl-[acyl-carrier protein] + carboxyacetyl-[acyl-carrier protein] ⇌ acetoacetyl-[acyl-carrier protein] + CO(2) + holo-[acyl-carrier protein] | intracellular | 2.3.1.179, 2.3.1.180, 2.3.1.41, 2.3.1.85, 2.3.1.86 | TDE_RS02915 [TDE0602] or fabF [TDE0038] | -
MNXR36129_i: Tetradecanoyl-[acyl-carrier protein]:malonyl-[acyl-carrier-protein] C-acyltransferase (decarboxylating) | CO(2) + 3-oxopalmitoyl-[acyl-carrier protein] + holo-[acyl-carrier protein] ⇌ carboxyacetyl-[acyl-carrier protein] + myristoyl-[acyl-carrier protein] | intracellular | 2.3.1.179, 2.3.1.180, 2.3.1.41, 2.3.1.85, 2.3.1.86 | fabF [TDE0038] | -
MNXR54913_i: dodecanoyl-[acyl-carrier-protein]:malonyl-[acyl-carrier-protein] C-acyltransferase (decarboxylating) | CO(2) + 3-Oxotetradecanoyl-[acp] + holo-[acyl-carrier protein] ⇌ carboxyacetyl-[acyl-carrier protein] + a dodecanoyl-[acp] | intracellular | 2.3.1.179, 2.3.1.180, 2.3.1.41, 2.3.1.85, 2.3.1.86 | fabF [TDE0038] | -
MNXR36855_i: Dodecanoyl-[acyl-carrier-protein] hydrolase | H2O + a dodecanoyl-[acp] ⇌ H(+) + laurate + holo-[acyl-carrier protein] | intracellular | 3.1.2.14, 3.1.2.21 | - | -
MNXR36128_i: Decanoyl-[acyl-carrier protein]:malonyl-[acyl-carrier-protein] C-acyltransferase (decarboxylating) | CO(2) + 3-Oxododecanoyl-[acp] + holo-[acyl-carrier protein] ⇌ decanoyl-[acyl-carrier protein] + carboxyacetyl-[acyl-carrier protein] | intracellular | 2.3.1.179, 2.3.1.180, 2.3.1.41, 2.3.1.85, 2.3.1.86 | fabF [TDE0038] | -
MNXR36127_i: Octanoyl-[acyl-carrier protein]:malonyl-[acyl-carrier-protein] C-acyltransferase (decarboxylating) | CO(2) + 3-Oxodecanoyl-[acp] + holo-[acyl-carrier protein] ⇌ carboxyacetyl-[acyl-carrier protein] + octanoyl-[acyl-carrier protein] | intracellular | 2.3.1.179, 2.3.1.180, 2.3.1.41, 2.3.1.85, 2.3.1.86 | fabF [TDE0038] | -
MNXR36126_i: hexanoyl-[acyl-carrier protein]:malonyl-[acyl-carrier-protein] C-acyltransferase (decarboxylating) | CO(2) + 3-Oxooctanoyl-[acp] + holo-[acyl-carrier protein] ⇌ carboxyacetyl-[acyl-carrier protein] + Hexanoyl-[acp] | intracellular | 2.3.1.179, 2.3.1.180, 2.3.1.41, 2.3.1.85, 2.3.1.86 | fabF [TDE0038] | -
MNXR36125_i: butyryl-[acyl-carrier protein]:malonyl-[acyl-carrier-protein] C-acyltransferase (decarboxylating) | CO(2) + 3-Oxohexanoyl-[acp] + holo-[acyl-carrier protein] ⇌ carboxyacetyl-[acyl-carrier protein] + Butyryl-[acp] | intracellular | 2.3.1.179, 2.3.1.180, 2.3.1.41, 2.3.1.85, 2.3.1.86 | fabF [TDE0038] | -
MNXR35619_i: Malonyl-CoA:[acyl-carrier-protein] S-malonyltransferase | CoA + carboxyacetyl-[acyl-carrier protein] ⇌ malonyl-CoA(5-) + holo-[acyl-carrier protein] | intracellular | 2.3.1.0, 2.3.1.39, 2.3.1.85, 2.3.1.86 | TDE_RS02910 [TDE0601] | -
MNXR358_i: Acetyl-CoA:carbon-dioxide ligase (ADP-forming) | H(+) + malonyl-CoA(5-) + ADP + phosphate ⇌ acetyl-CoA(4-) + ATP + bicarbonate | intracellular | 6.4.1.2 | TDE_RS02855 [TDE0589] or accD [TDE0590] or TDE_RS02865 [TDE0591] or accB [TDE0592] | -
MNXR2003_i: Palmitate:CoA ligase (AMP-forming) | diphosphate(3-) + AMP + palmitoyl-CoA ⇌ palmitate + CoA + ATP | intracellular | 6.2.1.12, 6.2.1.3 | TDE_RS04525 [TDE0942] or TDE_RS08345 [TDE1742] or TDE_RS10340 [TDE2186] or MetaCyc_GJ7G_955_MONOMER | -